One subsystem of Path2Models BMID000000141569, a genome-scale metabolic model of Fervidobacterium pennivorans (strain DSM 9078 / Ven5): 31 reactions and 35 genes.
The model assigns no subsystems; reactions are grouped by the KEGG pathway of their KEGG reaction, so a group may be only a fragment of its pathway. Arrows are two-way because the pipeline did not curate directions.

reaction | equation | compartment | EC | gene rule | PMID
D-fructose-1,6-bisphosphate D-glyceraldehyde-3-phosphate-lyase (glycerone-phosphate-forming) | D-fructofuranose 1,6-bisphosphate(4-) <-> D-glyceraldehyde 3-phosphate + glycerone phosphate | intracellular | 4.1.2.13 | Ferpe_0489 | -
D-glyceraldehyde-3-phosphate:NAD+ oxidoreductase (phosphorylating) | H(+) + NADH(2-) + 3-phosphonato-D-glyceroyl phosphate(4-) <-> D-glyceraldehyde 3-phosphate + NAD(+) + phosphate | intracellular | 1.2.1.12, 1.2.1.13, 1.2.1.59 | Ferpe_0274 | -
D-glyceraldehyde-3-phosphate aldose-ketose-isomerase | glycerone phosphate <-> D-glyceraldehyde 3-phosphate | intracellular | 5.3.1.1 | Ferpe_0277 | -
D-glyceraldehyde-3-phosphate:NADP+ oxidoreductase (phosphorylating) | H(+) + 3-phosphonato-D-glyceroyl phosphate(4-) + NADPH <-> NADP(+) + D-glyceraldehyde 3-phosphate + phosphate | intracellular | 1.2.1.13, 1.2.1.59 | Ferpe_0274 | -
(S)-Lactate:NAD+ oxidoreductase | H(+) + NADH(2-) + pyruvate <-> (S)-lactate + NAD(+) | intracellular | 1.1.1.27 | Ferpe_1424 | -
enzyme N6-(dihydrolipoyl)lysine:NAD+ oxidoreductase | H(+) + NADH(2-) + Enzyme N6-(lipoyl)lysine <-> dihydrolipoylprotein + NAD(+) | intracellular | 1.8.1.4 | Ferpe_0825 or Ferpe_0300 or Ferpe_0301 or Ferpe_0348 or Ferpe_0349 or Ferpe_0350 or Ferpe_0351 or Ferpe_1136 or Ferpe_1137 or Ferpe_1631 or Ferpe_1632 or Ferpe_1200 or Ferpe_1201 or Ferpe_1202 or Ferpe_1203 | -
acetyl-CoA:enzyme N6-(dihydrolipoyl)lysine S-acetyltransferase | dihydrolipoylprotein + acetyl-CoA(4-) <-> CoA + [Dihydrolipoyllysine-residue acetyltransferase] S-acetyldihydrolipoyllysine | intracellular | 2.3.1.12 | Ferpe_0825 or Ferpe_1200 or Ferpe_1201 or Ferpe_1202 or Ferpe_1203 | -
R03270 | H(+) + [Dihydrolipoyllysine-residue acetyltransferase] S-acetyldihydrolipoyllysine + Thiamine diphosphate <-> 2-Hydroxyethyl-ThPP + Enzyme N6-(lipoyl)lysine | intracellular | 1.2.4.1 | Ferpe_0825 or Ferpe_1200 or Ferpe_1201 or Ferpe_1202 or Ferpe_1203 | -
pyruvate:thiamin diphosphate acetaldehydetransferase (decarboxylating) | H(+) + H(+) + pyruvate + Thiamine diphosphate <-> CO(2) + 2-Hydroxyethyl-ThPP | intracellular | 1.2.4.1, 2.2.1.6, 4.1.1.1 | Ferpe_0825 or Ferpe_1200 or Ferpe_1201 or Ferpe_1202 or Ferpe_1203 | -
ATP:oxaloacetate carboxy-lyase (transphosphorylating;phosphoenolpyruvate-forming) | CO(2) + ADP + phosphoenolpyruvate <-> ATP + oxaloacetate | intracellular | 4.1.1.49 | Ferpe_1804 | -
GTP:oxaloacetate carboxy-lyase (adding GTP;phosphoenolpyruvate-forming) | H(+) + oxaloacetate + GTP <-> CO(2) + GDP(2-) + phosphoenolpyruvate | intracellular | 4.1.1.32 | Ferpe_1804 | -
pyruvate:ferredoxin 2-oxidoreductase (CoA-acetylating) | H(+) + CO(2) + reduced ferredoxin + acetyl-CoA(4-) <-> CoA + oxidized ferredoxin + pyruvate | intracellular | 1.2.7.-, 1.2.7.1 | Ferpe_1200 or Ferpe_1201 or Ferpe_1202 or Ferpe_1203 or Ferpe_0825 | -
ATP:pyruvate 2-O-phosphotransferase | pyruvate + ATP <-> H(+) + ADP + phosphoenolpyruvate | intracellular | 2.7.1.40 | Ferpe_1273 or Ferpe_1142 | -
2-phospho-D-glycerate hydro-lyase (phosphoenolpyruvate-forming) | H2O + phosphoenolpyruvate <-> 2-phospho-D-glycerate | intracellular | 4.2.1.11 | Ferpe_1925 | -
2-Phospho-D-glycerate 2,3-phosphomutase | 3-phospho-D-glycerate <-> 2-phospho-D-glycerate | intracellular | 5.4.2.1, 5.4.2.4 | Ferpe_0167 or Ferpe_0940 | -
ITP:oxaloacetate carboxy-lyase (adding ITP; phosphoenolpyruvate-forming) | H(+) + CO(2) + phosphoenolpyruvate + IDP <-> ITP(3-) + oxaloacetate | intracellular | 4.1.1.32, 4.1.1.49 | Ferpe_1804 | -
ATP:D-fructose-6-phosphate 1-phosphotransferase | H(+) + D-fructofuranose 1,6-bisphosphate(4-) + ADP <-> ATP + beta-D-fructofuranose 6-phosphate(2-) | intracellular | 2.7.1.11 | Ferpe_1452 or Ferpe_1765 or Ferpe_1774 or Ferpe_1975 or Ferpe_1596 | -
D-Fructose-1,6-bisphosphate 1-phosphohydrolase | H2O + D-fructofuranose 1,6-bisphosphate(4-) <-> beta-D-fructofuranose 6-phosphate(2-) + phosphate | intracellular | 3.1.3.11 | Ferpe_1596 or Ferpe_1452 or Ferpe_1765 or Ferpe_1774 or Ferpe_1975 | -
alpha-D-Glucose 6-phosphate ketol-isomerase | beta-D-fructofuranose 6-phosphate(2-) <-> alpha-D-glucose 6-phosphate(2-) | intracellular | 5.3.1.9 | Ferpe_1509 | -
alpha-D-Glucose 6-phosphate ketol-isomerase | alpha-D-glucose 6-phosphate(2-) <-> beta-D-glucose 6-phosphate(2-) | intracellular | 5.1.3.15, 5.3.1.9 | Ferpe_1509 | -
D-glucose-6-phosphate aldose-ketose-isomerase | beta-D-fructofuranose 6-phosphate(2-) <-> beta-D-glucose 6-phosphate(2-) | intracellular | 5.3.1.9 | Ferpe_1509 | -
ATP:beta-D-glucose 6-phosphotransferase | H(+) + beta-D-glucose 6-phosphate(2-) + ADP <-> beta-D-glucose + ATP | intracellular | 2.7.1.1, 2.7.1.2 | Ferpe_0326 or Ferpe_1021 | -
D-glucose 1-epimerase | beta-D-glucose <-> alpha-D-glucose | intracellular | 5.1.3.3 | Ferpe_1907 | -
ATP:alpha-D-glucose 6-phosphotransferase | H(+) + alpha-D-glucose 6-phosphate(2-) + ADP <-> ATP + alpha-D-glucose | intracellular | 2.7.1.1, 2.7.1.2 | Ferpe_0326 or Ferpe_1021 | -
alpha-D-Glucose 6-phosphate phosphohydrolase | H2O + alpha-D-glucose 6-phosphate(2-) <-> phosphate + alpha-D-glucose | intracellular | 3.1.3.9 | Ferpe_0326 or Ferpe_1021 | -
Polyphosphate:D-glucose 6-phosphotransferase | an oligophosphate + alpha-D-glucose <-> an oligophosphate + alpha-D-glucose 6-phosphate(2-) | intracellular | 2.7.1.63 | Ferpe_0326 or Ferpe_1021 | -
Polyphosphate:D-glucose 6-phosphotransferase | beta-D-glucose + an oligophosphate <-> an oligophosphate + beta-D-glucose 6-phosphate(2-) | intracellular | 2.7.1.63 | Ferpe_0326 or Ferpe_1021 | -
ADP:D-glucose 6-phosphotransferase | H(+) + AMP + beta-D-glucose 6-phosphate(2-) <-> beta-D-glucose + ADP | intracellular | 2.7.1.147 | Ferpe_0326 or Ferpe_1021 | -
ADP:D-glucose 6-phosphotransferase | H(+) + AMP + alpha-D-glucose 6-phosphate(2-) <-> ADP + alpha-D-glucose | intracellular | 2.7.1.147 | Ferpe_0326 or Ferpe_1021 | -
ADP:D-fructose-6-phosphate 1-phosphotransferase | H(+) + AMP + D-fructofuranose 1,6-bisphosphate(4-) <-> ADP + beta-D-fructofuranose 6-phosphate(2-) | intracellular | 2.7.1.146 | Ferpe_1452 or Ferpe_1596 or Ferpe_1765 or Ferpe_1774 or Ferpe_1975 | -
ATP:3-phospho-D-glycerate 1-phosphotransferase | 3-phosphonato-D-glyceroyl phosphate(4-) + ADP <-> 3-phospho-D-glycerate + ATP | intracellular | 2.7.2.3 | Ferpe_0276 | -

Genes: Ferpe_0489, Ferpe_1424, Ferpe_1273, Ferpe_1142, Ferpe_1925, Ferpe_0167, Ferpe_0940, Ferpe_0274, Ferpe_0277, Ferpe_1452, Ferpe_1765, Ferpe_1774, Ferpe_1975, Ferpe_1596, Ferpe_1509, Ferpe_0326, Ferpe_1021, Ferpe_1907, Ferpe_0825, Ferpe_0300, Ferpe_0301, Ferpe_0348, Ferpe_0349, Ferpe_0350, Ferpe_0351, Ferpe_1136, Ferpe_1137, Ferpe_1631, Ferpe_1632, Ferpe_1200, Ferpe_1201, Ferpe_1202, Ferpe_1203, Ferpe_0276, Ferpe_1804

Subsystem: Glycolysis / Gluconeogenesis